Pathway: Pyruvate metabolism - Coxiella endosymbiont of Amblyomma americanum
KEGG pathway cea00620
Organism: Coxiella endosymbiont of Amblyomma americanum (Prokaryotes > Bacteria > other Gammaproteobacteria > Coxiella)
The steps and any description are KEGG's general ones. This genome's genes are matched to them by orthology.
Class: Metabolism > Carbohydrate metabolism

Reactions
- Pyruvate + Thiamin diphosphate => 2-(alpha-Hydroxyethyl)thiamine diphosphate. Pyruvate + Thiamin diphosphate <=> 2-(alpha-Hydroxyethyl)thiamine diphosphate + CO2 (R00014, EC 1.2.4.1). Catalysed by pyruvate dehydrogenase E1 component: aceE (Z664_02030).
- 2-(alpha-Hydroxyethyl)thiamine diphosphate + Enzyme N6-(lipoyl)lysine <=> [Dihydrolipoyllysine-residue acetyltransferase] S-acetyldihydrolipoyllysine + Thiamin diphosphate (R03270, EC 1.2.4.1). Catalysed by pyruvate dehydrogenase E1 component: aceE.
- [Dihydrolipoyllysine-residue acetyltransferase] S-acetyldihydrolipoyllysine <=> Acetyl-CoA + Enzyme N6-(dihydrolipoyl)lysine. Acetyl-CoA + Enzyme N6-(dihydrolipoyl)lysine <=> CoA + [Dihydrolipoyllysine-residue acetyltransferase] S-acetyldihydrolipoyllysine (R02569, EC 2.3.1.12). Catalysed by pyruvate dehydrogenase E2 component (dihydrolipoyllysine-residue acetyltransferase): Z664_02035.
- Oxaloacetate <=> (S)-Malate. (S)-Malate + NAD+ <=> Oxaloacetate + NADH + H+ (R00342, EC 1.1.1.37). Catalysed by malate dehydrogenase: Z664_02795.
- Phosphoenolpyruvate => Pyruvate. ATP + Pyruvate <=> ADP + Phosphoenolpyruvate (R00200, EC 2.7.1.40). Catalysed by pyruvate kinase: Z664_00200.
- Acetyl-CoA => Malonyl-CoA. ATP + Acetyl-CoA + HCO3- <=> ADP + Orthophosphate + Malonyl-CoA (R00742, EC 6.4.1.2). Catalysed by acetyl-CoA carboxylase, biotin carboxylase subunit: Z664_00355; acetyl-CoA carboxylase carboxyl transferase subunit alpha: Z664_00570; acetyl-CoA carboxylase carboxyl transferase subunit beta: Z664_02410; acetyl-CoA carboxylase biotin carboxyl carrier protein: Z664_00360.
- Oxaloacetate <=> Phosphoenolpyruvate. ATP + Oxaloacetate <=> ADP + Phosphoenolpyruvate + CO2 (R00341, EC 4.1.1.49). Catalysed by phosphoenolpyruvate carboxykinase (ATP): Z664_03075.
- Phosphoenolpyruvate => Pyruvate. Nucleoside triphosphate + Pyruvate <=> NDP + Phosphoenolpyruvate (R02320, EC 2.7.1.40). Catalysed by pyruvate kinase: Z664_00200.
- (S)-Malate <=> Fumarate. (S)-Malate <=> Fumarate + H2O (R01082, EC 4.2.1.2). Catalysed by fumarate hydratase, class II: fumC (Z664_02565).
- (R)-S-Lactoylglutathione => (R)-Lactate. (R)-S-Lactoylglutathione + H2O <=> Glutathione + (R)-Lactate (R01736, EC 3.1.2.6). Catalysed by hydroxyacylglutathione hydrolase: Z664_01845.
